Path2Models BMID000000141292: Folate biosynthesis
Organism: Corynebacterium diphtheriae (strain PW8)
22 reactions and 20 genes.
The model assigns no subsystems; reactions are grouped by the KEGG pathway of their KEGG reaction, so a group may be only a fragment of its pathway. Arrows are two-way because the pipeline did not curate directions.

reaction | equation | compartment | EC | gene rule | PMID
dihydrofolate:NAD+ oxidoreductase | H(+) + NADH(2-) + folate <=> dihydrofolate(2-) + NAD(+) | intracellular | 1.5.1.3 | CDPW8_0796 | -
5,6,7,8-tetrahydrofolate:NAD+ oxidoreductase | H(+) + NADH(2-) + dihydrofolate(2-) <=> (6S)-5,6,7,8-tetrahydrofolate + NAD(+) | intracellular | 1.5.1.3 | CDPW8_0796 | -
5,6,7,8-tetrahydrofolate:NAD+ oxidoreductase | 2 H(+) + 2 NADH(2-) + folate <=> (6S)-5,6,7,8-tetrahydrofolate + 2 NAD(+) | intracellular | 1.5.1.3 | CDPW8_0796 | -
5,6,7,8-tetrahydrofolate:NADP+ oxidoreductase | H(+) + dihydrofolate(2-) + NADPH <=> NADP(+) + (6S)-5,6,7,8-tetrahydrofolate | intracellular | 1.5.1.3 | CDPW8_0796 or MetaCyc_GHZP_808_MONOMER | -
dihydrofolate:NADP+ oxidoreductase | H(+) + NADPH + folate <=> dihydrofolate(2-) + NADP(+) | intracellular | 1.5.1.3 | CDPW8_0796 | -
7,8-dihydropteroate:L-glutamate ligase (ADP-forming) | H(+) + dihydrofolate(2-) + ADP + phosphate <=> ATP + L-glutamate + 7,8-dihydropteroate | intracellular | 6.3.2.12, 6.3.2.17 | CDPW8_1778 or MetaCyc_GHZP_1810_MONOMER | -
2-amino-4-hydroxy-6-hydroxymethyl-7,8-dihydropteridine-diphosphate:4-aminobenzoate 2-amino-4-hydroxydihydropteridine-6-methenyltransferase | 2-Amino-4-hydroxy-6-hydroxymethyl-7,8-dihydropteridine diphosphate + 4-aminobenzoate <=> diphosphate(3-) + 7,8-dihydropteroate | intracellular | 2.5.1.15 | CDPW8_0948 or CDPW8_1963 or MetaCyc_GHZP_962_MONOMER or MetaCyc_GHZP_2010_MONOMER | -
2-amino-4-hydroxy-6-hydroxymethyl-7,8-dihydropteridine:4-aminobenzoate 2-amino-4-hydroxydihydropteridine-6-methenyltransferase | H2O + 7,8-dihydropteroate <=> 4-aminobenzoate + 2-amino-6-(hydroxymethyl)-7,8-dihydropteridin-4-ol | intracellular | 2.5.1.15 | CDPW8_0948 or CDPW8_1963 | -
ATP:2-amino-4-hydroxy-6-hydroxymethyl-7,8-dihydropteridine 6'-pyrophosphotransferase | H(+) + 2-Amino-4-hydroxy-6-hydroxymethyl-7,8-dihydropteridine diphosphate + AMP <=> ATP + 2-amino-6-(hydroxymethyl)-7,8-dihydropteridin-4-ol | intracellular | 2.7.6.3 | CDPW8_1961 or MetaCyc_GHZP_2008_MONOMER | -
2-amino-4-hydroxy-6-(D-erythro-1,2,3-trihydroxypropyl)-7,8-dihydropteridine glycolaldehyde-lyase | 7,8-dihydroneopterin <=> glycolaldehyde + 2-amino-6-(hydroxymethyl)-7,8-dihydropteridin-4-ol | intracellular | 4.1.2.25 | CDPW8_1962 or MetaCyc_GHZP_2009_MONOMER | -
4-amino-4-deoxychorismate pyruvate-lyase | H(+) + pyruvate + 4-aminobenzoate <=> 4-amino-4-deoxychorismate(1-) | intracellular | 4.1.3.38 | CDPW8_1882 or MetaCyc_GHZP_1928_MONOMER | -
chorismate:L-glutamine aminotransferase | chorismate(2-) + L-glutamine zwitterion <=> 4-amino-4-deoxychorismate(1-) + L-glutamate | intracellular | 2.6.1.85 | CDPW8_1783 or MetaCyc_GHZP_1287_MONOMER or MetaCyc_GHZP_1815_MONOMER | -
Tetrahydrofolyl-[Glu](n):L-glutamate gamma-ligase (ADP-forming) | Tetrahydrofolyl-[Glu](n) + ATP + L-glutamate <=> Tetrahydrofolyl-[Glu](n) + ADP + phosphate | intracellular | 6.3.2.17 | CDPW8_1778 | -
Tetrahydrofolate:L-glutamate gamma-ligase (ADP-forming) | ATP + (6S)-5,6,7,8-tetrahydrofolate + L-glutamate <=> a tetrahydrofolate-glutamate + ADP + phosphate | intracellular | 6.3.2.17 | CDPW8_1778 | -
GTP 8,9-lyase (cyclic pyranopterin monophosphate-forming) | H2O + GTP <=> diphosphate(3-) + cyclic pyranopterin monophosphate hydrate | intracellular | 4.1.99.18 | CDPW8_0493 or CDPW8_0495 | -
R04638 | H2O + 7,8-dihydroneopterin 3'-triphosphate(4-) <=> H(+) + diphosphate(3-) + 7,8-dihydroneopterin 3'-phosphate(2-) | intracellular | 3.6.1.-, 3.6.1.n4 | - | -
R04621 | phosphate + 7,8-dihydroneopterin <=> 7,8-dihydroneopterin 3'-phosphate(2-) + H2O | intracellular | 3.6.1.- | - | -
5,6,7,8-tetrahydrofolate:NADP+ oxidoreductase | 2 H(+) + 2 NADPH + folate <=> 2 NADP(+) + (6S)-5,6,7,8-tetrahydrofolate | intracellular | 1.5.1.3 | CDPW8_0796 | -
2-Amino-4-hydroxy-6-(erythro-1,2,3-trihydroxypropyl) dihydropteridine triphosphate hydrolase | H(+) + H2O + 7,8-dihydroneopterin 3'-triphosphate(4-) <=> 2,5-Diamino-6-(5'-triphosphoryl-3',4'-trihydroxy-2'-oxopentyl)- amino-4-oxopyrimidine | intracellular | 3.5.4.16 | CDPW8_1964 | -
2,5-Diaminopyrimidine nucleoside triphosphate mutase | H(+) + triaminopyrimidine triphosphate <=> 2,5-Diamino-6-(5'-triphosphoryl-3',4'-trihydroxy-2'-oxopentyl)- amino-4-oxopyrimidine | intracellular | 3.5.4.16 | CDPW8_1964 | -
GTP 8,9-hydrolase | H(+) + H2O + GTP <=> Formamidopyrimidine nucleoside triphosphate | intracellular | 3.5.4.16 | CDPW8_1964 | -
formamidopyrimidine nucleoside triphosphate amidohydrolase | H2O + Formamidopyrimidine nucleoside triphosphate <=> 2 H(+) + formate + triaminopyrimidine triphosphate | intracellular | 3.5.4.16 | CDPW8_1964 | -